964.22 (emmamglass/ProbioticsAndWomensHealth): One carbon pool by folate
Organism: Herbaspirillum seropedicae
14 reactions and 14 genes.
The model file names no subsystems; reactions are grouped by the subsystem or pathway that their identifiers have in BiGG, VMH, KEGG or MetaCyc, so a group may be only a fragment of its pathway.
Identifiers like thef:E1B22_08265 are KEGG genes, often of other species, which seem to stand in for this genome's matching genes.

1. 10-Formyltetrahydrofolate:L-methionyl-tRNA N-formyltransferase (rxn30128_c), EC 2.1.2.9
   10-Formyltetrahydrofolate + L-Methionyl-tRNA <=> N-Formylmethionyl-tRNA + H+ + Tetrahydrofolate  (cytosol)
   Genes: thef:E1B22_08265 or bbgw:UT28_C0001G0808 or hse:Hsero_2086 or hse:Hsero_4351

2. N2-Formyl-N1-(5-phospho-D-ribosyl)glycinamide formyltransferase (rxn35343_c), EC 2.1.2.2
   N-Formyl-GAR + 2 H+ + Tetrahydrofolate <=> 5-10-Methenyltetrahydrofolate + GAR + H2O  (cytosol)
   Genes: hse:Hsero_2221 or hse:Hsero_1177

3. Methenyltetrahydrofolate Cyclohydrolase (rxn35246_c), EC 3.5.4.9
   H+ + 10-Formyltetrahydrofolate <=> H2O + 5-10-Methenyltetrahydrofolate  (cytosol)
   Genes: hse:Hsero_1451

4. Methylenetetrahydrofolate Dehydrogenase (Nadp+) (rxn32777_c), EC 1.5.1.5
   NADPH + 5-10-Methenyltetrahydrofolate <=> NADP + 5-10-Methylenetetrahydrofolate  (cytosol)
   Genes: hse:Hsero_1451

5. 5-Methyltetrahydrofolate:Nad+ Oxidoreductase (rxn35346_c), EC 1.5.1.20
   NADH + H+ + 5-10-Methylenetetrahydrofolate <=> NAD + 5-Methyltetrahydrofolate  (cytosol)
   Genes: hse:Hsero_4287

6. 5,10-methylenetetrahydrofolate reductase (FADH)-(NADP) (rxn31870_c), EC 1.5.1.20
   NADPH + H+ + 5-10-Methylenetetrahydrofolate <=> NADP + 5-Methyltetrahydrofolate  (cytosol)
   Genes: hse:Hsero_4287

7. 5,6,7,8-Tetrahydrofolate:Nadp+ Oxidoreductase (rxn12649_c), EC 1.5.1.3
   Folate + 2 NADPH + 2 H+ <=> 2 NADP + Tetrahydrofolate  (cytosol)
   Genes: hse:Hsero_3450 or this:HZT40_08735

8. 5,6,7,8-tetrahydrofolate:NADP+ oxidoreductase (rxn30104_c), EC 1.5.1.3
   NADP + Tetrahydrofolate <=> NADPH + H+ + Dihydrofolate  (cytosol)
   Genes: hse:Hsero_3450 or this:HZT40_08735

9. Dihydrofolate:NAD+ oxidoreductase (rxn01601_c), EC 1.5.1.3
   NAD + Dihydrofolate <=> NADH + H+ + Folate  (cytosol)
   Genes: hse:Hsero_3450 or this:HZT40_08735

10. 5,6,7,8-Tetrahydrofolate:NAD+ oxidoreductase (rxn14120_c), EC 1.5.1.3
   2 NAD + Tetrahydrofolate <=> 2 NADH + 2 H+ + Folate  (cytosol)
   Genes: hse:Hsero_3450 or this:HZT40_08735

11. Dihydrofolate:NADP+ oxidoreductase (rxn01602_c), EC 1.5.1.3
   NADP + Dihydrofolate <=> NADPH + H+ + Folate  (cytosol)
   Genes: hse:Hsero_3450 or this:HZT40_08735

12. 5,6,7,8-Tetrahydrofolate:NAD+ oxidoreductase (rxn32434_c), EC 1.5.1.3
   NADH + H+ + Dihydrofolate <=> NAD + Tetrahydrofolate  (cytosol)
   Genes: hse:Hsero_3450 or this:HZT40_08735

13. 5-Formyltetrahydrofolate Cyclo-Ligase (rxn32228_c), EC 6.3.3.2
   5-Formyltetrahydrofolate + ATP => ADP + Phosphate + 5-10-Methenyltetrahydrofolate  (cytosol)
   Genes: hse:Hsero_4286

14. RXN-6321 (rxn24149_c), EC 2.1.2.10
   H+ + 5-Formyltetrahydrofolate => H2O + 5-10-Methenyltetrahydrofolate  (cytosol)
   Genes: nde:NIDE1059 or let:O77CONTIG1_04437 or lne:FZC33_26180

Genes: thef:E1B22_08265, bbgw:UT28_C0001G0808, hse:Hsero_2086, hse:Hsero_4351, hse:Hsero_2221, hse:Hsero_1177, hse:Hsero_4286, nde:NIDE1059, let:O77CONTIG1_04437, lne:FZC33_26180, hse:Hsero_4287, hse:Hsero_3450, this:HZT40_08735, hse:Hsero_1451